Cyanoamino acid metabolism in Rivularia sp. PCC 7116
Subsystem of Path2Models BMID000000142646, a genome-scale metabolic model of Rivularia sp. PCC 7116. It holds 5 reactions and 11 genes.
The model assigns no subsystems; reactions are grouped by the KEGG pathway of their KEGG reaction, so a group may be only a fragment of its pathway. Arrows are two-way because the pipeline did not curate directions.

- (6R)-5,10-methylenetetrahydrofolate + H2O + glycine ⇌ L-serine + (6S)-5,6,7,8-tetrahydrofolate in the intracellular. 5,10-Methylenetetrahydrofolate:glycine hydroxymethyltransferase (EC 2.1.2.1), encoded by Riv7116_4195 or Riv7116_3512. KEGG R00945.
- H2O + gamma-Glutamyl-beta-cyanoalanine ⇌ H(+) + 3-cyano-L-alaninate + L-glutamate in the intracellular. (5-Glutamyl)-peptide:amino-acid 5-glutamyltransferase (EC 2.3.2.2), encoded by Riv7116_5749. KEGG R03970.
- H2O + gamma-glutamyl-beta-aminopropiononitrile ⇌ β-aminopropionitrile + L-glutamate in the intracellular. gamma-Glutamyl-beta-aminopropiononitrile amidohydrolase (EC 2.3.2.2), encoded by Riv7116_5749. KEGG R03971.
- NH4(+) + L-aspartate(1-) ⇌ L-asparagine zwitterion + H2O in the intracellular. L-Asparagine amidohydrolase (EC 3.5.1.1, 3.5.1.38, 3.5.5.4), encoded by Riv7116_0535 or Riv7116_2683 or Riv7116_0252 or Riv7116_0466 or Riv7116_1516 or Riv7116_1522 or Riv7116_5516 or Riv7116_6817. KEGG R00485.
- H(+) + diphosphate(3-) + AMP + L-asparagine zwitterion ⇌ NH4(+) + ATP + L-aspartate(1-) in the intracellular. L-aspartate:ammonia ligase (AMP-forming) (EC 6.3.1.1, 6.3.5.4), encoded by Riv7116_0252 or Riv7116_0466 or Riv7116_0535 or Riv7116_1516 or Riv7116_1522 or Riv7116_2683 or Riv7116_5516 or Riv7116_6817. KEGG R00483.